maltose degradation in an organism or community that the file does not name
Subsystem of Fischerella-sp-NIES-3754 (paromita98/RECONSTRUCTION-OF-GENOME-SCALE-METABOLIC-MODEL), a genome-scale metabolic model of an organism or community that the file does not name. It holds 4 reactions and 2 genes.

1. Maltose:phosphate 1-beta-D-glucosyltransferase, EC 2.4.1.8
   Phosphate + Maltose => D-Glucose + beta-D-Glucose 1-phosphate  (cytosol)
   Genes: NZ_AP017305_1_1009964_1012102 or NZ_AP017305_1_5229924_5227747

2. beta-D-Glucose 1-phosphate 1,6-phosphomutase, EC 5.4.2.6
   beta-D-Glucose 1-phosphate <=> beta-D-Glucose 6-phosphate  (cytosol)

3. Maltose:phosphate 1-beta-D-glucosyltransferase, EC 2.4.1.8
   Phosphate + beta-Maltose => beta-D-Glucose 1-phosphate + ALPHA-D-GLUCOSE  (cytosol)
   Genes: NZ_AP017305_1_1009964_1012102 or NZ_AP017305_1_5229924_5227747

4. Maltose:phosphate 1-beta-D-glucosyltransferase, EC 2.4.1.8
   Phosphate + Maltose => beta-D-Glucose 1-phosphate + ALPHA-D-GLUCOSE  (cytosol)
   Genes: NZ_AP017305_1_1009964_1012102 or NZ_AP017305_1_5229924_5227747

Genes: NZ_AP017305_1_1009964_1012102, NZ_AP017305_1_5229924_5227747